One subsystem of SRR22360817_bin.27 (ParkinsonLab/Chicken_microbiome), a genome-scale metabolic model of an organism or community that the file does not name: 5 reactions and 1 gene.

1. Raffinose fructohydrolase, EC 3.2.1.26
   H2O + Melitose -> D-Fructose + Melibiose  (cytosol)
   Genes: k141_205804_65_1306

2. Stachyose fructohydrolase, EC 3.2.1.26
   H2O + Stachyose -> D-Fructose + Manninotriose  (cytosol)
   Genes: k141_205804_65_1306

3. Sucrose 6-phosphate fructohydrolase, EC 3.2.1.26
   H2O + 6-Phosphosucrose -> D-Fructose + D-glucose-6-phosphate  (cytosol)
   Genes: k141_205804_65_1306

4. sucrose alpha-glucohydrolase, EC 3.2.1.26, 3.2.1.48
   H2O + Sucrose -> ALPHA-D-GLUCOSE + FRUCTOSE  (cytosol)
   Genes: k141_205804_65_1306

5. R06102, EC 3.2.1.26
   H2O + 6-Phosphosucrose -> FRUCTOSE + 6-O-phosphonato-alpha-D-glucopyranose  (cytosol)
   Genes: k141_205804_65_1306

Subsystem: inulin degradation